KBase model GCF_000300455.3: Glutathione metabolism
Organism: Kosakonia sacchari SP1
6 reactions and 12 genes.
The model file names no subsystems; reactions are grouped by the subsystem or pathway that their identifiers have in BiGG, VMH, KEGG or MetaCyc, so a group may be only a fragment of its pathway.

1. gamma-L-Glutamyl-L-cysteine:glycine ligase (ADP-forming) (rxn00351_c0), EC 6.3.2.3
   ATP + Glycine + gamma-Glutamylcysteine -> ADP + Phosphate + GSH + H+  (cytosol)
   Genes: gshB

2. Glutathione:hydrogen-peroxide oxidoreductase (rxn00205_c0), EC 1.11.1.9
   H2O2 + 2 GSH -> 2 H2O + Oxidized glutathione  (cytosol)
   Genes: C813_RS35980

3. glutathione:NADP+ oxidoreductase (rxn00086_c0), EC 1.6.4.2, 1.8.1.7
   NADP + 2 GSH <-> NADPH + H+ + Oxidized glutathione  (cytosol)
   Genes: gorA

4. glutathione gamma-glutamylaminopeptidase (rxn00350_c0), EC 2.3.2.2, 3.4.19.13
   H2O + GSH <-> L-Glutamate + Cys-Gly  (cytosol)
   Genes: ggt and ggt and C813_RS41270

5. L-Glutamate:L-cysteine gamma-ligase (ADP-forming) (rxn00646_c0), EC 6.3.2.2
   ATP + L-Glutamate + L-Cysteine -> ADP + Phosphate + H+ + gamma-Glutamylcysteine  (cytosol)
   Genes: gshA

6. L-cysteinylglycine dipeptidase (rxn00650_c0), EC 3.4.11.1, 3.4.11.2, 3.4.11.23
   H2O + Cys-Gly <-> Glycine + L-Cysteine  (cytosol)
   Genes: map or pepA or pepN or pepD or iaaA or pepB or iaaA

Genes: gshB, gshA, map, pepA, pepN, pepD, iaaA, pepB, C813_RS35980, ggt, C813_RS41270, gorA